blankName (saracardoso/Metabolic_Models): Thiamine metabolism
Organism: Homo sapiens
6 reactions and 3 genes.

reaction | equation | compartment | EC | gene rule | PMID
MAR08744 | H2O + thiamin-PP → H+ + Pi + thiamin-P | mitochondria | - | NTPCR | - Closed in the default model.
MAR04204 | ATP + thiamin → AMP + H+ + thiamin-PP | cytosol | 2.7.6.2 | TPK1 | -
MAR04206 | ATP + thiamin-PP → ADP + thiamin-PPP | cytosol | 2.7.6.2 | TPK1 | - Closed in the default model.
MAR04207 | H2O + thiamin-PPP → H+ + Pi + thiamin-PP | cytosol | 3.6.1.28 | THTPA | - Closed in the default model.
MAR04208 | H2O + thiamin-PP → H+ + Pi + thiamin-P | cytosol | 3.6.1.15 | NTPCR | - Closed in the default model.
MAR08748 | H2O + thiamin-P → Pi + thiamin | cytosol | - | - | - Closed in the default model.